Retinol metabolism in Lactobacillus johnsonii
Subsystem of Lactobacillus johnsonii strain 117q (Tjmoutinho/Lactobacillus), a genome-scale metabolic model of Lactobacillus johnsonii. It holds 4 reactions and 2 genes.
The model file names no subsystems; reactions are grouped by the subsystem or pathway that their identifiers have in BiGG, VMH, KEGG or MetaCyc, so a group may be only a fragment of its pathway.

- Palmitoyl-CoA + Retinol <=> CoA + Retinol palmitate in the cytosol. Palmitoyl-CoA:retinol O-acyltransferase (EC 2.3.1.76), encoded by 33959_._331_._peg_._508.
- Retinol + Acyl-CoA <=> CoA + H+ + Retinyl ester in the cytosol. Acyl-CoA:retinol O-acyltransferase (EC 2.3.1.76), encoded by 33959_._331_._peg_._508.
- NAD + Retinol <=> NADH + H+ + Retinal in the cytosol. Retinol:NAD+ oxidoreductase (EC 1.1.1.1, 1.1.1.105), encoded by 33959_._331_._peg_._734.
- Palmitoyl-CoA + 11-cis-Retinol <=> CoA + 11-cis-Retinyl palmitate in the cytosol. Palmitoyl-CoA:retinol O-acyltransferase (EC 2.3.1.76), encoded by 33959_._331_._peg_._508.